Pyruvate metabolism in Pseudomonas putida KT2440
Subsystem of Published model iJN746, a genome-scale metabolic model of Pseudomonas putida KT2440. It holds 6 reactions and 5 genes.
The model file names no subsystems; reactions are grouped by the subsystem or pathway that their identifiers have in BiGG, VMH, KEGG or MetaCyc, so a group may be only a fragment of its pathway.

1. acetaldehyde dehydrogenase (acetylating) (ACALD), EC 1.2.1.10
   Acetaldehyde + CoA + NAD+ <=> Acetyl-CoA + H+ + NADH  (cytosol)
   Genes: pWW0_093

2. phosphotransacetylase (PTAr), EC 2.3.1.8
   Acetyl-CoA + Phosphate <=> Acetyl phosphate + CoA  (cytosol)
   Genes: PP_0774

3. acetate kinase (ACKr), EC 2.7.2.1, 2.7.2.15
   Acetate + ATP <=> Acetyl phosphate + ADP  (cytosol)

4. alcohol dehydrogenase, reverse rxn (acetaldehyde -> ethanol) (ALCD2ir), EC 1.1.1.1, 1.1.1.71
   Acetaldehyde + H+ + NADH => Ethanol + NAD+  (cytosol)
   Genes: PP_3839

5. D-lactate dehydrogenase (LDH_D), EC 1.1.1.28
   D-Lactate + NAD+ <=> H+ + NADH + Pyruvate  (cytosol)
   Genes: PP_1649

6. oxaloacetate decarboxylase (OAADC), EC 1.1.1.38, 1.1.1.40, 4.1.1.3
   H+ + Oxaloacetate => CO2 + Pyruvate  (cytosol)
   Genes: PP_5346

Genes: pWW0_093, PP_3839, PP_1649, PP_5346, PP_0774